Symbiobacterium_thermophilum_IAM_14863_SEED_model (yw595/SEED), a genome-scale metabolic model of Symbiobacterium thermophilum IAM 14863: subsystems with one or two reactions

Fermentations: Mixed acid
- ATP + Acetate + H+ <-> ADP + Acetylphosphate in the cytosol. ATP:acetate phosphotransferase (EC 2.7.2.15), encoded by peg.2475.
- NAD + Ethanol <-> NADH + H+ + Acetaldehyde in the cytosol. Ethanol:NAD+ oxidoreductase (EC 1.1.1.1), encoded by peg.2151.

Beta-Glucoside Metabolism
- H2O + Salicin-6P <-> beta-D-Glucose 6-phosphate + Saligenin in the cytosol. Salicin 6-phosphate glucohydrolase (EC 3.2.1.86), encoded by peg.914.
- H2O + Arbutin-6P <-> Quinol + beta-D-Glucose 6-phosphate in the cytosol. Arbutin 6-phosphate glucohydrolase (EC 3.2.1.86), encoded by peg.914.

CMP-N-acetylneuraminate Biosynthesis
- H2O + UDP-N-acetylglucosamine <-> UDP + N-Acetyl-D-mannosamine in the cytosol. UDP-N-acetyl-D-glucosamine 2-epimerase (EC 5.1.3.14), encoded by peg.79.

Teichoic and lipoteichoic acids biosynthesis
- H2O + Bactoprenyl diphosphate -> Phosphate + H+ + Undecaprenylphosphate in the cytosol. Undecaprenyl-diphosphate phosphohydrolase (EC 3.6.1.27), encoded by peg.2387.

Chitin and N-acetylglucosamine utilization
- H2O + Chitobiose <-> 2 N-Acetyl-D-glucosamine in the cytosol. Hexosaminidase (EC 3.2.1.52), encoded by (peg.2390) or (peg.288).
- H2O + N-Acetyl-D-glucosamine 6-phosphate <-> Acetate + D-Glucosamine phosphate in the cytosol. N-Acetyl-D-glucosamine-6-phosphate amidohydrolase (EC 3.5.1.25), encoded by (peg.1233) or (peg.1867) or (peg.577).

Alanine biosynthesis
- 2-Oxoglutarate + L-Valine <-> L-Glutamate + 3-Methyl-2-oxobutanoate in the cytosol. L-Valine:2-oxoglutarate aminotransferase (EC 2.6.1.6), encoded by peg.2574.
- L-Alanine <-> D-Alanine in the cytosol. L-Alanine racemase (EC 5.1.1.1), encoded by peg.2810.

Methicillin resistance in Staphylococci
- ATP + meso-2,6-Diaminopimelate + UDP-N-acetylmuramoyl-L-alanyl-D-glutamate -> ADP + Phosphate + H+ + UDP-N-acetylmuramoyl-L-alanyl-D-gamma-glutamyl-meso-2-6-diaminopimelate in the cytosol. UDP-N-acetylmuramoyl-L-alanyl-D-glutamate:meso-2,6- (EC 6.3.2.13), encoded by (peg.1159) or (peg.2610).

Riboflavin, FMN and FAD metabolism
- ATP + Riboflavin <-> ADP + FMN in the cytosol. ATP:riboflavin 5'-phosphotransferase (EC 2.7.1.26), encoded by peg.1467.
- ATP + FMN -> PPi + FAD in the cytosol. ATP:FMN adenylyltransferase (EC 2.7.7.2), encoded by peg.1467.

D-ribose utilization
- ATP + D-Ribose <-> ADP + ribose-5-phosphate in the cytosol. ATP:D-ribose 5-phosphotransferase (EC 2.7.1.15), encoded by peg.738.
- ribose-5-phosphate <-> D-Ribulose5-phosphate in the cytosol. D-Ribose-5-phosphate ketol-isomerase (EC 5.3.1.6), encoded by peg.74.

Carotenoids
- Isopentenyldiphosphate + DMAPP -> PPi + Geranyldiphosphate in the cytosol. Dimethylallyl-diphosphate:isopentenyl-diphosphate (EC 2.5.1.10), encoded by peg.1779.
- Isopentenyldiphosphate + Geranyldiphosphate -> PPi + Farnesyldiphosphate in the cytosol. Geranyl-diphosphate:isopentenyl-diphosphate geranyltrans-transferase (EC 2.5.1.10), encoded by peg.1779.

Pyridoxin (Vitamin B6) Biosynthesis
- H2O + NAD + D-Erythrose4-phosphate <-> NADH + 2 H+ + 4-Phosphoerythronate in the cytosol. D-erythrose 4-phosphate:NAD+ oxidoreductase (EC 1.2.1.72), encoded by (peg.1585) or (peg.2089).
- NAD + 4-(Phosphonooxy)-threonine <-> NADH + H+ + 2-Amino-3-oxo-4-phosphonooxybutyrate in the cytosol. NAD-dependent threonine 4-phosphate dehydrogenase (EC 1.1.1.262), encoded by (peg.2153) or (peg.2208).

Arginine and Ornithine Degradation
- 2 H2O + NAD + 1-Pyrroline-5-carboxylate <-> NADH + L-Glutamate + H+ in the cytosol. L-1-Pyrroline-5-carboxylate:NAD+ oxidoreductase (EC 1.5.1.12), encoded by (peg.2620) or (peg.617).
- H2O + L-Arginine <-> Ornithine + Urea in the cytosol. L-Arginine amidinohydrolase (EC 3.5.3.1), encoded by (peg.1270) or (peg.2549).

D-Tagatose and Galactitol Utilization
- ATP + D-Tagatose 6-phosphate <-> ADP + D-Tagatose 1,6-biphosphate in the cytosol. ATP:D-tagatose-6-phosphate 1-phosphotransferase (EC 2.7.1.144), encoded by peg.801.

Nudix proteins (nucleoside triphosphate hydrolases)
- H2O + dUTP -> PPi + dUMP in the cytosol. dUTP nucleotidohydrolase (EC 3.6.1.23), encoded by (peg.1474) or (peg.3101).

Mannose Metabolism
- D-mannose-6-phosphate <-> D-fructose-6-phosphate in the cytosol. D-Mannose-6-phosphate ketol-isomerase (EC 5.3.1.8), encoded by peg.1913.
- D-mannose-6-phosphate <-> D-Mannose1-phosphate in the cytosol. D-Mannose 6-phosphate 1,6-phosphomutase (EC 5.4.2.8), encoded by (peg.1075) or (peg.2613).

Serine Biosynthesis
- NAD + 3-Phosphoglycerate <-> NADH + H+ + 3-Phosphonooxypyruvate in the cytosol. 3-Phospho-D-glycerate:NAD+ 2-oxidoreductase (EC 1.1.1.95), encoded by (peg.2090) or (peg.2149 and peg.2150) or (peg.9).

Threonine anaerobic catabolism gene cluster
- ATP + H+ + Propionate <-> ADP + Propionyl phosphate in the cytosol. ATP:acetate phosphotransferase (EC 2.7.2.1), encoded by peg.2475.
- CoA + 2-Oxobutyrate <-> Formate + Propionyl-CoA in the cytosol. Acetyl-CoA:formate C-acetyltransferase (EC 2.3.1.54), encoded by peg.112.

N-linked Glycosylation in Bacteria
- UDP-glucose <-> UDP-galactose in the cytosol. UDPglucose 4-epimerase (EC 5.1.3.2), encoded by (peg.1315) or (peg.2694).

Cobalamin synthesis
- H+ + L-Threonine phosphate -> CO2 + (R)-1-Aminopropan-2-yl phosphate in the cytosol. L-threonine-O-3-phosphate carboxy-lyase (EC 4.1.1.81), encoded by peg.1858.
- 4 H2O + 4 ATP + 4 L-Glutamine + Adenosyl cobyrinate diamide <-> 4 ADP + 4 Phosphate + 4 L-Glutamate + 4 H+ + Adenosylcobyric acid in the cytosol. adenosylcobyric acid synthase (glutamine-hydrolysing) (EC 6.3.5.10), encoded by peg.1862.

Protein Acetylation and Deacetylation in Bacteria
- ATP + CoA + Acetate + H+ <-> PPi + AMP + Acetyl-CoA in the cytosol. Acetate:CoA ligase (AMP-forming) (EC 6.2.1.1), encoded by (peg.2228) or (peg.845).

One-carbon metabolism by tetrahydropterines
- 2 H+ + 5-Formiminotetrahydrofolate <-> NH3 + 5-10-Methenyltetrahydrofolate in the cytosol. 5-Formiminotetrahydrofolate ammonia-lyase (cyclizing) (EC 4.3.1.4), encoded by peg.3061.
- ATP + 5-Formyltetrahydrofolate -> ADP + Phosphate + 5-10-Methenyltetrahydrofolate in the cytosol. 5-Formyltetrahydrofolate cyclo-ligase (ADP-forming) (EC 6.3.3.2), encoded by peg.1145.

Methylcitrate cycle
- PPi + Propionyladenylate -> ATP + H+ + Propionate in the cytosol. Propanoate:CoA ligase (AMP-forming) (EC 6.2.1.1), encoded by (peg.2228) or (peg.845).
- CoA + Propionyladenylate -> AMP + Propionyl-CoA in the cytosol. Propinol adenylate:CoA ligase (AMP-forming) (EC 6.2.1.1), encoded by (peg.2228) or (peg.845).

Protection from Reactive Oxygen Species
- 2 O2- -> O2 + H2O2 in the cytosol. Superoxide:superoxide oxidoreductase (EC 1.15.1.1), encoded by (peg.1004) or (peg.202).
- 2 H2O2 -> 2 H2O + O2 in the cytosol. hydrogen-peroxide:hydrogen-peroxide oxidoreductase (EC 1.11.1.21, 1.11.1.6), encoded by peg.2313.

Phenylalanine synthesis
- H+ + Prephenate -> H2O + CO2 + Phenylpyruvate in the cytosol. Prephenate hydro-lyase (decarboxylating) (EC 4.2.1.91), encoded by peg.2580.

Glycerolipid and Glycerophospholipid Metabolism in Bacteria
- ATP + Glycerate <-> ADP + 3-Phosphoglycerate in the cytosol. ATP:(R)-glycerate 3-phosphotransferase (EC 2.7.1.31), encoded by peg.2382.
- NAD + Glycerol <-> NADH + H+ + D-Glyceraldehyde in the cytosol. Glycerol:NAD+ oxidoreductase (EC 1.1.1.2), encoded by peg.2151.

Catechol branch of beta-ketoadipate pathway
- H2O + 3-oxoadipate-enol-lactone -> H+ + 3-Oxoadipate in the cytosol. 4-Carboxymethylbut-3-en-4-olide enol-lactonohydrolase (EC 3.1.1.24), encoded by peg.2723.

Maltose and Maltodextrin Utilization
- H2O + maltose-6-phosphate <-> D-Glucose + D-glucose-6-phosphate in the cytosol. Maltose-6'-phosphate 6-phosphoglucohydrolase (EC 3.2.1.122), encoded by peg.2346.

Menaquinone and Phylloquinone Biosynthesis
- 1-4-Dihydroxy-2-naphthoate + Phytyl diphosphate -> CO2 + PPi + H+ + Demethylphylloquinone in the cytosol. rxn04673 (EC 2.5.1.-), encoded by peg.1027.
- S-Adenosyl-L-methionine + Demethylphylloquinone -> S-Adenosyl-homocysteine + H+ + Vitamin K1 in the cytosol. rxn04674 (EC 2.1.1.-), encoded by (peg.2436) or (peg.2909).

Serine-glyoxylate cycle
- Pyruvate + L-Serine <-> L-Alanine + Hydroxypyruvate in the cytosol. L-Serine:pyruvate aminotransferase (EC 2.6.1.51), encoded by peg.3049.
- H2O + 5-10-Methenyltetrahydrofolate <-> H+ + 10-Formyltetrahydrofolate in the cytosol. 5,10-Methenyltetrahydrofolate 5-hydrolase(decyclizing) (EC 6.3.4.3), encoded by (peg.1782) or (peg.3060).

Aromatic amino acid degradation
- H2O + L-Tryptophan -> NH3 + Pyruvate + indol in the cytosol. L-Tryotophan indole-lyase (deaminating) (EC 4.1.99.1), encoded by (peg.2717) or (peg.419 and peg.421).

Hexitol degradation
- ATP + D-fructose-6-phosphate <-> ADP + D-fructose-1,6-bisphosphate in the cytosol. ATP:D-fructose-6-phosphate 1-phosphotransferase (EC 2.7.1.11), encoded by peg.801.

Calvin-Benson cycle
- Sedoheptulose 1,7-bisphosphate <-> Glycerone-phosphate + D-Erythrose4-phosphate in the cytosol. Sedoheptulose 1,7-bisphosphate D-glyceraldehyde-3-phosphate-lyase (EC 4.1.2.13), encoded by peg.2571.

Formate dehydrogenase
- NAD + Formate -> NADH + CO2 in the cytosol. Formate:NAD+ oxidoreductase (EC 1.2.1.2), encoded by (peg.108 and peg.109) or (peg.2487) or (peg.2490 and peg.3210) or (peg.2964) or (peg.2968 and peg.2971 and peg.2972 and peg.3209).

Ethanolamine utilization
- Aminoethanol -> NH3 + Acetaldehyde in the cytosol. Ethanolamine ammonia-lyase (EC 4.3.1.7), encoded by peg.1993.

Glyoxylate bypass
- H2O + Acetyl-CoA + Glyoxalate -> CoA + H+ + L-Malate in the cytosol. L-Malate glyoxylate-lyase (CoA-acetylating) (EC 4.1.3.2), encoded by peg.564.

Inositol catabolism
- DKHP <-> Glycerone-phosphate + 3-Oxopropanoate in the cytosol. 5-Dehydro-2-deoxy-D-glyconate-6-phosphate (EC 4.1.2.29), encoded by peg.1198.

Pyruvate:ferredoxin oxidoreductase
- CO2 + Acetyl-CoA + H+ + Reducedferredoxin <-> CoA + Pyruvate + Oxidizedferredoxin in the cytosol. rxn05938 (EC 1.2.7.1), encoded by (peg.3038) or (peg.3132 and peg.3133).

Lipid A-Ara4N pathway ( Polymyxin resistance )
- H2O + 2 NAD + UDP-glucose <-> 2 NADH + 3 H+ + UDPglucuronate in the cytosol. UDPglucose:NAD+ oxidoreductase (EC 1.1.1.22), encoded by peg.751.

tRNA processing
- Uracil + ribose-5-phosphate <-> H2O + Pseudouridine 5'-phosphate in the cytosol. Uracil hydro-lyase (adding D-ribose 5-phosphate) (EC 4.2.1.70), encoded by (peg.1196 and peg.1466 and peg.1468 and peg.1720) or (peg.1466 and peg.1468 and peg.2914).

Ubiquinone Biosynthesis
- 4-Hydroxybenzoate + Farnesylfarnesylgeraniol -> PPi + 3-Octaprenyl-4-hydroxybenzoate in the cytosol. Hydroxybenzoate octaprenyltransferase (EC 2.5.1.-), encoded by peg.1505.
- H+ + 3-Octaprenyl-4-hydroxybenzoate -> CO2 + 2-Octaprenylphenol in the cytosol. Octaprenyl-hydroxybenzoate decarboxylase (EC 4.1.1.-), encoded by peg.1504.

Glu-tRNA(Gln) transamidation
- ATP + L-Glutamate + H+ + tRNA-Glu -> PPi + AMP + L-Glutamyl-tRNA-Glu in the cytosol. L-Glutamate:tRNA(Glu) ligase (AMP-forming) (EC 6.1.1.24), encoded by peg.16.

Terminal cytochrome C oxidases
- O2 + 4 H+ + 4 Cytochrome c2+ <-> 2 H2O + 4 Cytochrome c3+ in the cytosol. Ferrocytochrome-c:oxygen oxidoreductase (EC 1.9.3.1), encoded by (peg.2024 and peg.2025 and peg.2026) or (peg.3023 and peg.3024).

Methionine Salvage
- Phosphate + H+ + 5-Methylthioadenosine <-> Adenine + methylthioribose-1-phosphate in the cytosol. 5'-Methylthioadenosine:orthophosphate (EC 2.4.2.28), encoded by (peg.1634) or (peg.779).
- methylthioribose-1-phosphate <-> methylthioribulose-1-phosphate in the cytosol. 5-Methylthio-5-deoxy-D-ribose-1-phosphate ketol-isomerase (EC 5.3.1.23), encoded by (peg.1997) or (peg.781).

Chorismate Synthesis
- Chorismate -> Prephenate in the cytosol. Chorismate pyruvatemutase (EC 5.4.99.5), encoded by (peg.1360) or (peg.2255) or (peg.3000).

tRNA modification Archaea Henri
- H2O + GTP -> Formate + H+ + 7,8-Dihydroneopterin 3'-triphosphate in the cytosol. GTP 7,8-8,9-dihydrolase (EC 3.5.4.16), encoded by peg.949.

Heme and Siroheme Biosynthesis
- Protoporphyrin + Fe2+ <-> Heme + 2 H+ in the cytosol. Protoporphyrin ferro-lyase (EC 4.99.1.1), encoded by peg.157.
- 5-Aminolevulinate <-> L-Glutamate1-semialdehyde in the cytosol. (S)-4-Amino-5-oxopentanoate 4,5-aminomutase (EC 5.4.3.8), encoded by peg.2666.

Methylglyoxal Metabolism
- Glycerone-phosphate -> Phosphate + H+ + 2-Oxopropanal in the cytosol. Glycerone-phosphate phospho-lyase (EC 4.2.3.3), encoded by peg.1586.

Propionyl-CoA to Succinyl-CoA Module
- L-methylmalonyl-CoA <-> Succinyl-CoA in the cytosol. (R)-2-Methyl-3-oxopropanoyl-CoA CoA-carbonylmutase (EC 5.4.99.2), encoded by (peg.1138) or (peg.2360).
- L-methylmalonyl-CoA <-> D-methylmalonyl-CoA in the cytosol. (R)-2-Methyl-3-oxopropanoyl-CoA 2-epimerase (EC 5.1.99.1), encoded by peg.1140.

Biotin biosynthesis
- PPi + Biotinyl-5-AMP -> ATP + H+ + BIOT in the cytosol. Biotin:CoA ligase (AMP-forming) (EC 6.2.1.11), encoded by peg.1344.

Glyoxylate Synthesis
- Isocitrate <-> Succinate + Glyoxalate in the cytosol. Isocitrate glyoxylate-lyase (EC 4.1.3.1), encoded by peg.565.